# Nitrogen metabolism - Shewanella sp. ANA-3
KEGG pathway shn00910
Organism: Shewanella sp. ANA-3 (Prokaryotes > Bacteria > other Gammaproteobacteria > Shewanella)
The steps and any description are KEGG's general ones. This genome's genes are matched to them by orthology.
Class: Metabolism > Energy metabolism

The biological process of the nitrogen cycle is a complex interplay among different microorganisms catalyzing different reactions, where nitrogen is found in various oxidation states ranging from +5 in nitrate to -3 in ammonia. The core nitrogen cycle involves four reduction pathways and two oxidation pathways. Nitrogen fixation is the process of reducing atmospheric molecular nitrogen to ammonia, a biologically useful reduced form incorporated into amino acids and other vital compounds. The ability of fixing atmospheric nitrogen by the nitrogenase enzyme complex is present in restricted prokaryotes (diazotrophs). The other reduction pathways are assimilatory nitrate reduction and dissimilatory nitrate reduction both for conversion to ammonia, and denitrification. Denitrification is a respiration in which nitrate or nitrite is reduced as a terminal electron acceptor under low oxygen or anoxic conditions, producing gaseous nitrogen compounds (N2, NO and N2O) to the atmosphere. The two oxidation pathways are nitrification and anaerobic ammonium oxidation (anammox). Nitrification is the oxidation of ammonia (NH3) with oxygen into nitrite followed by the oxidation of nitrite into nitrate. The first step is performed by ammonia-oxidizing microorganisms (e.g., Nitrosomonas and Nitrosococcus) and the second step by nitrite-oxidizing microorganisms (e.g., Nitrobacter). Anammox is a biochemical process of oxidizing ammonium (NH4+) into dinitrogen gas (N2) using nitrite as an electron acceptor. It occurs in the anammoxosome, a membrane bound compartment inside the cytoplasm, of anammox bacteria (e.g., Planctomycetes).

## Dissimilatory nitrate reduction, nitrate => ammonia (module M00530, partly present)
(1) Nitrate => Nitrite. Nitrite + Acceptor + H2O <=> Nitrate + Reduced acceptor (R00798, EC 1.7.99.-). Catalysed by nitrate reductase (cytochrome): Shewana3_3430, Shewana3_1900; nitrate reductase (cytochrome), electron transfer subunit: Shewana3_3433, Shewana3_1901. Alternatively: 2 Ferrocytochrome + Nitrate <=> 2 Ferricytochrome + Nitrite + H2O (R03071, EC 1.9.6.1). Catalysed by nitrate reductase (cytochrome): Shewana3_3430, Shewana3_1900.
(2) Nitrite => Ammonia. Ammonia + 2 H2O + 6 Ferricytochrome c <=> Nitrite + 6 Ferrocytochrome c + 6 H+ (R05712, EC 1.7.2.2). Catalysed by nitrite reductase (cytochrome c-552): Shewana3_0658, Shewana3_2363.

## Further reactions
* Nitric oxide => Nitrous oxide. 2 Nitric oxide + 2 Ferrocytochrome c + 2 H+ <=> Nitrous oxide + 2 Ferricytochrome c + H2O (R00294, EC 1.7.2.5). Catalysed by nitric oxide reductase subunit B: Shewana3_0846.
* Ammonia => L-Glutamine. ATP + L-Glutamate + Ammonia <=> ADP + Orthophosphate + L-Glutamine (R00253, EC 6.3.1.2). Catalysed by glutamine synthetase: Shewana3_0300, Shewana3_3098.
* L-Glutamate <=> Ammonia. L-Glutamate + NAD+ + H2O <=> 2-Oxoglutarate + Ammonia + NADH + H+ (R00243, EC 1.4.1.2). Catalysed by glutamate dehydrogenase: Shewana3_1785.
* L-Glutamate <=> Ammonia. L-Glutamate + NADP+ + H2O <=> 2-Oxoglutarate + Ammonia + NADPH + H+ (R00248, EC 1.4.1.13). Catalysed by glutamate synthase (NADPH) large chain: Shewana3_3050; glutamate synthase (NADPH) small chain: Shewana3_3051.
* L-Glutamine => L-Glutamate. 2 L-Glutamate + NADP+ <=> L-Glutamine + 2-Oxoglutarate + NADPH + H+ (R00114, EC 1.4.1.13). Catalysed by glutamate synthase (NADPH) large chain: Shewana3_3050; glutamate synthase (NADPH) small chain: Shewana3_3051.
* CO2 => HCO3-. HCO3- + H+ <=> CO2 + H2O (R10092, EC 4.2.1.1). Catalysed by carbonic anhydrase: Shewana3_1909.
* Hydroxylamine => Ammonia. Ammonia + NAD+ + H2O <=> Hydroxylamine + NADH + H+ (R00143, EC 1.7.99.1). Catalysed by hydroxylamine reductase: Shewana3_3011.
* 2-Nitropropane => Nitrite. Ethylnitronate + Oxygen + Reduced FMN <=> Acetaldehyde + Nitrite + FMN + H2O (R00025, EC 1.13.12.16). Catalysed by nitronate monooxygenase: Shewana3_0474.
